SRR9220692.asm1 (Gibbons-Lab/2021_microbiome_course_data): Nucleotide Metabolism
Organism: an organism or community that the file does not name
15 reactions and 13 genes.
The model file names no subsystems; reactions are grouped by the subsystem or pathway that their identifiers have in BiGG, VMH, KEGG or MetaCyc, so a group may be only a fragment of its pathway.

1. Adenylate kinase (Inorganic triphosphate) (ADK2), EC 2.7.4.3
   AMP + Inorganic triphosphate ⇌ ADP + Diphosphate  (cytosol)
   Genes: k141_17_284
   MetaNetX MNXR95451

2. Adenylate kinase (Inorganic triphosphate) (ADK2_1)
   AMP + Inorganic triphosphate ⇌ ADP + Diphosphate  (cytosol)
   Genes: k141_17_284

3. NCAIR synthetase and NCAIR mutase (AIRC4)
   5-amino-1-(5-phospho-D-ribosyl)imidazole + ATP + Bicarbonate → 5-amino-1-(5-phospho-D-ribosyl)imidazole-4-carboxylate + ADP + H+ + Phosphate  (cytosol)
   Genes: k141_19_51 and k141_19_52

4. Aspartate carbamoyltransferase (ASPCT_2)
   L-Aspartate + Carbamoyl phosphate → N-Carbamoyl-L-aspartate + H+ + Phosphate  (cytosol)
   Genes: k141_19_331

5. ATP pyridoxal 5'-phosphotransferase (ATPX5P)
   ATP + Pyridoxamine → ADP + Pyridoxamine 5'-phosphate + H+  (cytosol)
   Genes: k141_13_185

6. DTTP cytidine 5'-phosphotransferase (CDDTPP)
   Cytidine + DTTP ⇌ CMP + DTDP + H+  (cytosol)

7. NAD kinase dTTP (NADKd)
   DTTP + NAD+ ⇌ DTDP + NADP+ + H+  (cytosol)
   Genes: k141_18_151

8. CTP synthase  NH3 (CTPS1), EC 6.3.4.2
   ATP + Ammonium + UTP → ADP + CTP + 2 H+ + Phosphate  (cytosol)
   Genes: k141_19_274
   Rhea 16597, 16598; KEGG R00571; MetaNetX MNXR96944

9. Dihydoorotic acid dehydrogenase NAD (DHORD6)
   (S)-Dihydroorotate + NAD+ → H+ + NADH + Orotate  (cytosol)
   Genes: k141_19_336

10. Deoxyribokinase (DRBK_1)
   ATP + Deoxyribose → 2-Deoxy-D-ribose 5-phosphate + ADP + H+  (cytosol)
   Genes: k141_7_1

11. Glutamyl-tRNA synthetase (GLUTRS_3)
   ATP + L-Glutamate + TRNA (Glu) → AMP + L-Glutamyl-tRNA(Glu) + Diphosphate  (cytosol)
   Genes: k141_17_113

12. 5-Methylcytosine aminohydrolase (MCSNAH), EC 3.5.4.1
   5-Methylcytosine + H2O + H+ → Ammonium + Thymine  (cytosol)
   Genes: k141_19_119 or k141_4_11
   Rhea 30759, 30760; KEGG R01411; MetaNetX MNXR101425

13. Purine-nucleoside phosphorylase (Deoxyguanosine) (PUNP4_1)
   Deoxyguanosine + Phosphate ⇌ 2-Deoxy-D-ribose 1-phosphate + Guanine  (cytosol)

14. Purine-nucleoside phosphorylase (Xanthosine) (PUNP7_1)
   Phosphate + Xanthosine ⇌ Alpha-D-Ribose 1-phosphate + Xanthine  (cytosol)

15. ITP cytidine 5'-phosphotransferase (UUPP)
   Cytidine + ITP → CMP + IDP + H+  (cytosol)
   Genes: k141_18_87